AGORA2 Bacillus cereus VD102: Pyrimidine catabolism
Organism: Bacillus cereus VD102
21 reactions and 36 genes.

reaction | equation | compartment | EC | gene rule | PMID
ATP:2-deoxy-5-hydroxymethylcytidine-5-diphosphate phosphotransferase | 2-Deoxy-5-hydroxymethylcytidine-5-diphosphate + ATP ⇌ 2-Deoxy-5-hydroxymethylcytidine-5-triphosphate + ADP | cytosol | - | WP_000415887.1 | -
Cytosine Deaminase | cytosine + H2O + H+ → Ammonium + uracil | cytosol | 3.5.4.1 | IIK_RS02155 or IIK_RS02150 | -
Pyrimidine-Nucleoside Phosphorylase (Uracil) | phosphate + Uridine ⇌ alpha-D-Ribose 1-phosphate + uracil | cytosol | 2.4.2.2, 2.4.2.3 | WP_001983022.1 or IIK_RS04465 or IIK_RS14820 or WP_001243079.1 | -
pyrimidine nucleoside phosphorylase cytosine | cytosine + alpha-D-Ribose 1-phosphate ⇌ Cytidine + phosphate | cytosol | 2.4.2.2 | IIK_RS04465 or WP_001983022.1 or WP_001243079.1 or IIK_RS14820 | -
Cytidine Deaminase | Cytidine + H2O + H+ → Ammonium + Uridine | cytosol | 3.5.4.5 | (WP_000903440.1 or WP_001019672.1 or IIK_RS14815 or WP_001014347.1 or IIK_RS03255 or WP_000358525.1 or IIK_RS10365) or IIK_RS03860 | -
dCTP aminohydrolase (dUMP-forming) | dCTP + 2 H2O → dUMP + Ammonium + Diphosphate | cytosol | - | WP_001014347.1 or WP_001019672.1 or IIK_RS14815 or WP_000903440.1 or IIK_RS03255 or IIK_RS10365 or WP_000358525.1 | -
5-Nucleotidase (dUMP) | dUMP + H2O → Deoxyuridine + phosphate | cytosol | 3.1.3.5, 3.1.3.89 | IIK_RS04390 or IIK_RS09095 | -
NAD dependent dihydoorotic acid dehydrogenase | (S)-dihydroorotate + NAD+ → H+ + NADH + Orotate | cytosol | - | 1053228.3.1083_10.peg or 1053228.3.1084_11.peg | -
Dihydropyrimidinase (5, 6-Dihydrouracil) | 5,6-dihydrouracil + H2O → N-carbamoyl-beta-alaninate + H+ | cytosol | 3.5.2.2 | IIK_RS13150 or IIK_RS15530 or IIK_RS07700 | -
DUTP Diphosphatase | dUTP + H2O → dUMP + H+ + Diphosphate | cytosol | 3.6.1.-, 3.6.1.23, 3.6.1.9 | (WP_000365734.1 or IIK_RS29085) or (IIK_RS17205 or IIK_RS22955 or WP_001104977.1 or WP_000010577.1 or WP_000796248.1 or WP_001279966.1 or IIK_RS11075 or IIK_RS20790) | -
5-Methylcytosine aminohydrolase | 5-Methylcytosine + H2O + H+ → Ammonium + Thymine | cytosol | 3.5.4.1 | IIK_RS02155 or IIK_RS02150 | -
5, 6-Dihydrothymine:NAD+ Oxidoreductase | H+ + NADH + Thymine → 5,6-dihydrothymine + NAD+ | cytosol | 1.3.1.1 | WP_000549201.1 or IIK_RS09870 | -
Dihydropyrimidinase (Dihydrothymine) | 5,6-dihydrothymine + H2O → 3-Ureidoisobutyrate + H+ | cytosol | 3.5.2.2 | IIK_RS07700 or IIK_RS13150 or IIK_RS15530 | -
5-Nucleotidase (UMP) | H2O + UMP → phosphate + Uridine | cytosol | 3.1.3.5 | IIK_RS09095 or IIK_RS04390 | -
5-Nucleotidase (CMP) | CMP + H2O → Cytidine + phosphate | cytosol | 3.1.3.5, 3.1.3.91 | IIK_RS09095 or IIK_RS04390 | -
5-Nucleotidase (dTMP) | dTMP + H2O → phosphate + Thymidine | cytosol | 3.1.3.35, 3.1.3.5, 3.1.3.89 | IIK_RS09095 or IIK_RS04390 | -
5, 6-Dihydrouracil:NAD+ Oxidoreductase | 5,6-dihydrouracil + NAD+ → H+ + NADH + uracil | cytosol | 1.3.1.1 | WP_000549201.1 or IIK_RS09870 | -
dCMP deaminase irreversible | dCMP + H2O + H+ → dUMP + Ammonium | cytosol | - | IIK_RS03125 | -
Deoxycytidine Deaminase | Deoxycytidine + H2O + H+ → Deoxyuridine + Ammonium | cytosol | 3.5.4.5 | (WP_000358525.1 or IIK_RS10365 or IIK_RS03255 or IIK_RS14815 or WP_001019672.1 or WP_001014347.1 or WP_000903440.1) or IIK_RS03860 | -
5-Nucleotidase (dCMP) | dCMP + H2O → Deoxycytidine + phosphate | cytosol | 3.1.3.5, 3.1.3.89 | IIK_RS04390 or IIK_RS09095 | -
ATP:Deoxycitidine 5-Phosphotransferase | ATP + Deoxycytidine → ADP + dCMP + H+ | cytosol | 2.7.1.74 | WP_001053585.1 | -